Metabolic pathways - Brevibacillus laterosporus (part 2 of 8)
KEGG pathway blr01100
Organism: Brevibacillus laterosporus (Prokaryotes > Bacteria > Bacilli > Brevibacillus)
Projected from a reference pathway through KEGG orthologs, so not all of it need apply to this organism.

Cobalamin biosynthesis, cobyrinate a,c-diamide => cobalamin (module M00122, complete in this genome):
Step 3: Adenosyl cobyrinate hexaamide <=> Adenosyl cobinamide. ATP + Adenosyl cobyrinate hexaamide + (R)-1-Aminopropan-2-ol <=> ADP + Orthophosphate + Adenosyl cobinamide (R07302, EC 6.3.1.10). Catalysed by adenosylcobinamide-phosphate synthase: BRLA_c021800.
Step 4: Adenosyl cobinamide <=> Adenosyl cobinamide phosphate. Adenosyl cobinamide + ATP <=> Adenosyl cobinamide phosphate + ADP (R05221, EC 2.7.1.156). Catalysed by adenosylcobinamide kinase / adenosylcobinamide-phosphate guanylyltransferase: BRLA_c021760. Alternatively: Adenosyl cobinamide + GTP <=> Adenosyl cobinamide phosphate + GDP (R06558, EC 2.7.1.156). Catalysed by adenosylcobinamide kinase / adenosylcobinamide-phosphate guanylyltransferase: BRLA_c021760.
  Alternative to steps 3-4: Adenosyl cobyrinate hexaamide <=> Adenosyl cobinamide phosphate. Adenosyl cobyrinate hexaamide + D-1-Aminopropan-2-ol O-phosphate + ATP <=> Adenosyl cobinamide phosphate + ADP + Orthophosphate (R06529, EC 6.3.1.10). Catalysed by adenosylcobinamide-phosphate synthase: BRLA_c021800.
Step 5: Adenosyl cobinamide phosphate <=> Adenosine-GDP-cobinamide. Adenosyl cobinamide phosphate + GTP <=> Adenosine-GDP-cobinamide + Diphosphate (R05222, EC 2.7.7.62). Catalysed by adenosylcobinamide kinase / adenosylcobinamide-phosphate guanylyltransferase: BRLA_c021760.
Step 6: New starting compound: Dimethylbenzimidazole <=> N1-(5-Phospho-alpha-D-ribosyl)-5,6-dimethylbenzimidazole. Nicotinate D-ribonucleotide + Dimethylbenzimidazole <=> Nicotinate + N1-(5-Phospho-alpha-D-ribosyl)-5,6-dimethylbenzimidazole + H+ (R04148, EC 2.4.2.21). Catalysed by nicotinate-nucleotide--dimethylbenzimidazole phosphoribosyltransferase: BRLA_c021740.
Step 7: N1-(5-Phospho-alpha-D-ribosyl)-5,6-dimethylbenzimidazole <=> alpha-Ribazole. N1-(5-Phospho-alpha-D-ribosyl)-5,6-dimethylbenzimidazole + H2O <=> alpha-Ribazole + Orthophosphate (R04594, EC 3.1.3.73). Catalysed by alpha-ribazole phosphatase: BRLA_c021780.
Step 8: Adenosine-GDP-cobinamide + alpha-Ribazole <=> Cobamide coenzyme. Cobamide coenzyme + GMP <=> Adenosine-GDP-cobinamide + alpha-Ribazole (R05223, EC 2.7.8.26). Catalysed by adenosylcobinamide-GDP ribazoletransferase: BRLA_c021770.

Pimeloyl-ACP biosynthesis, BioC-BioH pathway, malonyl-ACP => pimeloyl-ACP (module M00572, complete in this genome):
Step 1: Malonyl-[acyl-carrier protein] <=> Malonyl-[acp] methyl ester. S-Adenosyl-L-methionine + Malonyl-[acyl-carrier protein] <=> S-Adenosyl-L-homocysteine + Malonyl-[acp] methyl ester (R09543, EC 2.1.1.197). Catalysed by malonyl-CoA O-methyltransferase: BRLA_c000130.
Step 2: Malonyl-[acp] methyl ester <=> 3-Ketoglutaryl-[acp] methyl ester. Malonyl-[acp] methyl ester + Malonyl-[acyl-carrier protein] <=> 3-Ketoglutaryl-[acp] methyl ester + CO2 + Acyl-carrier protein (R10115, EC 2.3.1.179). Catalysed by 3-oxoacyl-[acyl-carrier-protein] synthase II: fabF_1, fabF_2, fabF_3.
Step 3: 3-Ketoglutaryl-[acp] methyl ester <=> 3-Hydroxyglutaryl-[acp] methyl ester. 3-Ketoglutaryl-[acp] methyl ester + NADPH + H+ <=> 3-Hydroxyglutaryl-[acp] methyl ester + NADP+ (R10116, EC 1.1.1.100). Catalysed by 3-oxoacyl-[acyl-carrier protein] reductase: fabG_1, fabG_2, fabG_3, fabG_4.
Step 4: 3-Hydroxyglutaryl-[acp] methyl ester <=> Enoylglutaryl-[acp] methyl ester. 3-Hydroxyglutaryl-[acp] methyl ester <=> Enoylglutaryl-[acp] methyl ester + H2O (R10117, EC 4.2.1.59). Catalysed by 3-hydroxyacyl-[acyl-carrier-protein] dehydratase: fabZ_1, fabZ_2.
Step 5: Enoylglutaryl-[acp] methyl ester <=> Glutaryl-[acp] methyl ester. Enoylglutaryl-[acp] methyl ester + NADPH + H+ <=> Glutaryl-[acp] methyl ester + NADP+ (R10118, EC 1.3.1.10). Catalysed by enoyl-[acyl-carrier protein] reductase I: fabI.
Step 6: Glutaryl-[acp] methyl ester <=> 3-Ketopimeloyl-[acp] methyl ester. Glutaryl-[acp] methyl ester + Malonyl-[acyl-carrier protein] <=> 3-Ketopimeloyl-[acp] methyl ester + CO2 + Acyl-carrier protein (R10119, EC 2.3.1.179). Catalysed by 3-oxoacyl-[acyl-carrier-protein] synthase II: fabF_1, fabF_2, fabF_3.
Step 7: 3-Ketopimeloyl-[acp] methyl ester <=> 3-Hydroxypimeloyl-[acp] methyl ester. 3-Ketopimeloyl-[acp] methyl ester + NADPH + H+ <=> 3-Hydroxypimeloyl-[acp] methyl ester + NADP+ (R10120, EC 1.1.1.100). Catalysed by 3-oxoacyl-[acyl-carrier protein] reductase: fabG_1, fabG_2, fabG_3, fabG_4.
Step 8: 3-Hydroxypimeloyl-[acp] methyl ester <=> Enoylpimeloyl-[acp] methyl ester. 3-Hydroxypimeloyl-[acp] methyl ester <=> Enoylpimeloyl-[acp] methyl ester + H2O (R10121, EC 4.2.1.59). Catalysed by 3-hydroxyacyl-[acyl-carrier-protein] dehydratase: fabZ_1, fabZ_2.
Step 9: Enoylpimeloyl-[acp] methyl ester <=> Pimeloyl-[acyl-carrier protein] methyl ester. Enoylpimeloyl-[acp] methyl ester + NADPH + H+ <=> Pimeloyl-[acyl-carrier protein] methyl ester + NADP+ (R10122, EC 1.3.1.10). Catalysed by enoyl-[acyl-carrier protein] reductase I: fabI.
Step 10: Pimeloyl-[acyl-carrier protein] methyl ester <=> Pimeloyl-[acyl-carrier protein]. Pimeloyl-[acyl-carrier protein] methyl ester + H2O <=> Pimeloyl-[acyl-carrier protein] + Methanol (R09725, EC 3.1.1.85). Catalysed by pimeloyl-[acyl-carrier protein] methyl ester esterase: BRLA_c000140.

Gluconeogenesis, oxaloacetate => fructose-6P (module M00003, complete in this genome):
Step 1: Oxaloacetate <=> Phosphoenolpyruvate. ATP + Oxaloacetate <=> ADP + Phosphoenolpyruvate + CO2 (R00341, EC 4.1.1.49). Catalysed by phosphoenolpyruvate carboxykinase (ATP): BRLA_c041620.
Step 2: Phosphoenolpyruvate <=> 2-Phospho-D-glycerate. Reaction R00658 (BRLA_c042980), as in step 9 of module M00001.
Step 3: 2-Phospho-D-glycerate <=> 3-Phospho-D-glycerate. Reaction R01518 (BRLA_c026320, BRLA_c042990, BRLA_c039000), as in step 8 of module M00001.
Step 4: 3-Phospho-D-glycerate <=> 3-Phospho-D-glyceroyl phosphate. Reaction R01512 (BRLA_c043010), as in step 7 of module M00001.
Step 5: 3-Phospho-D-glyceroyl phosphate <=> D-Glyceraldehyde 3-phosphate. Reaction R01061 (BRLA_c043020, BRLA_c009290), as in step 6 of module M00001. Alternatively: Reaction R01063 (BRLA_c009290), as in step 6 of module M00001.
Step 6: D-Glyceraldehyde 3-phosphate <=> Glycerone phosphate. Reaction R01015 (BRLA_c043000), as in step 5 of module M00001.
Step 7: Glycerone phosphate + D-Glyceraldehyde 3-phosphate <=> D-Fructose 1,6-bisphosphate. Reaction R01068 (BRLA_c044630), as in step 4 of module M00001.
Step 8: D-Fructose 1,6-bisphosphate <=> D-Fructose 6-phosphate. D-Fructose 1,6-bisphosphate + H2O <=> D-Fructose 6-phosphate + Orthophosphate (R00762, EC 3.1.3.11). Catalysed by fructose-1,6-bisphosphatase II: BRLA_c041010, BRLA_c044600.

C5 isoprenoid biosynthesis, non-mevalonate pathway (module M00096, complete in this genome):
Step 1: D-Glyceraldehyde 3-phosphate + Pyruvate <=> 1-Deoxy-D-xylulose 5-phosphate. Pyruvate + D-Glyceraldehyde 3-phosphate <=> 1-Deoxy-D-xylulose 5-phosphate + CO2 (R05636, EC 2.2.1.7). Catalysed by 1-deoxy-D-xylulose-5-phosphate synthase: BRLA_c016870.
Step 2: 1-Deoxy-D-xylulose 5-phosphate <=> 2-C-Methyl-D-erythritol 4-phosphate. 2-C-Methyl-D-erythritol 4-phosphate + NADP+ <=> 1-Deoxy-D-xylulose 5-phosphate + NADPH + H+ (R05688, EC 1.1.1.267). Catalysed by 1-deoxy-D-xylulose-5-phosphate reductoisomerase: BRLA_c032660.
Step 3: 2-C-Methyl-D-erythritol 4-phosphate <=> 4-(Cytidine 5'-diphospho)-2-C-methyl-D-erythritol. 2-C-Methyl-D-erythritol 4-phosphate + CTP <=> 4-(Cytidine 5'-diphospho)-2-C-methyl-D-erythritol + Diphosphate (R05633, EC 2.7.7.60). Catalysed by 2-C-methyl-D-erythritol 4-phosphate cytidylyltransferase: BRLA_c001520.
Step 4: 4-(Cytidine 5'-diphospho)-2-C-methyl-D-erythritol <=> 2-Phospho-4-(cytidine 5'-diphospho)-2-C-methyl-D-erythritol. 4-(Cytidine 5'-diphospho)-2-C-methyl-D-erythritol + ATP <=> 2-Phospho-4-(cytidine 5'-diphospho)-2-C-methyl-D-erythritol + ADP (R05634, EC 2.7.1.148). Catalysed by 4-diphosphocytidyl-2-C-methyl-D-erythritol kinase: BRLA_c000680.
Step 5: 2-Phospho-4-(cytidine 5'-diphospho)-2-C-methyl-D-erythritol <=> 2-C-Methyl-D-erythritol 2,4-cyclodiphosphate. 2-Phospho-4-(cytidine 5'-diphospho)-2-C-methyl-D-erythritol <=> 2-C-Methyl-D-erythritol 2,4-cyclodiphosphate + CMP (R05637, EC 4.6.1.12). Catalysed by 2-C-methyl-D-erythritol 2,4-cyclodiphosphate synthase: BRLA_c001530.
Step 6: 2-C-Methyl-D-erythritol 2,4-cyclodiphosphate <=> 1-Hydroxy-2-methyl-2-butenyl 4-diphosphate. 2-C-Methyl-D-erythritol 2,4-cyclodiphosphate + 2 Reduced ferredoxin <=> 1-Hydroxy-2-methyl-2-butenyl 4-diphosphate + H2O + 2 Oxidized ferredoxin (R08689, EC 1.17.7.1). Catalysed by (E)-4-hydroxy-3-methylbut-2-enyl-diphosphate synthase: BRLA_c032640. Alternatively: 1-Hydroxy-2-methyl-2-butenyl 4-diphosphate + H2O + Oxidized flavodoxin <=> 2-C-Methyl-D-erythritol 2,4-cyclodiphosphate + Reduced flavodoxin (R10859, EC 1.17.7.3). Catalysed by (E)-4-hydroxy-3-methylbut-2-enyl-diphosphate synthase: BRLA_c032640.
Step 7: 1-Hydroxy-2-methyl-2-butenyl 4-diphosphate <=> Isopentenyl diphosphate. 1-Hydroxy-2-methyl-2-butenyl 4-diphosphate + 2 Reduced ferredoxin + 2 H+ <=> Isopentenyl diphosphate + 2 Oxidized ferredoxin + H2O (R05884, EC 1.17.7.4). Catalysed by 4-hydroxy-3-methylbut-2-en-1-yl diphosphate reductase: BRLA_c042160.
Step 8: Isopentenyl diphosphate <=> Dimethylallyl diphosphate (R01123, EC 5.3.3.2). Catalysed by isopentenyl-diphosphate Delta-isomerase: BRLA_c024430.

Deoxyribonucleotide biosynthesis, ADP/GDP/CDP/UDP => dATP/dGTP/dCTP/dUTP (module M00053, complete in this genome):
Step 1: ADP <=> dADP. dADP + Thioredoxin disulfide + H2O <=> Thioredoxin + ADP (R02017, EC 1.17.4.1). Catalysed by ribonucleoside-diphosphate reductase alpha chain: nrdZ (BRLA_c016050), BRLA_c024310; ribonucleoside-diphosphate reductase beta chain: BRLA_c018100, BRLA_c024300.
Step 2: dADP <=> dATP. ATP + dADP <=> ADP + dATP (R01137, EC 2.7.4.6). Catalysed by nucleoside-diphosphate kinase: BRLA_c019160.
Step 3: New starting compound: GDP <=> dGDP. dGDP + Thioredoxin disulfide + H2O <=> GDP + Thioredoxin (R02019, EC 1.17.4.1). Catalysed by ribonucleoside-diphosphate reductase alpha chain: nrdZ, BRLA_c024310; ribonucleoside-diphosphate reductase beta chain: BRLA_c018100, BRLA_c024300.
Step 4: dGDP <=> dGTP. ATP + dGDP <=> ADP + dGTP (R01857, EC 2.7.4.6). Catalysed by nucleoside-diphosphate kinase: BRLA_c019160.
Step 5: New starting compound: CDP <=> dCDP. dCDP + Thioredoxin disulfide + H2O <=> Thioredoxin + CDP (R02024, EC 1.17.4.1). Catalysed by ribonucleoside-diphosphate reductase alpha chain: nrdZ, BRLA_c024310; ribonucleoside-diphosphate reductase beta chain: BRLA_c018100, BRLA_c024300.
Step 6: dCDP <=> dCTP. ATP + dCDP <=> ADP + dCTP (R02326, EC 2.7.4.6). Catalysed by nucleoside-diphosphate kinase: BRLA_c019160.
Step 7: New starting compound: UDP <=> dUDP. dUDP + Thioredoxin disulfide + H2O <=> Thioredoxin + UDP (R02018, EC 1.17.4.1). Catalysed by ribonucleoside-diphosphate reductase alpha chain: nrdZ, BRLA_c024310; ribonucleoside-diphosphate reductase beta chain: BRLA_c018100, BRLA_c024300.
Step 8: dUDP <=> dUTP. ATP + dUDP <=> ADP + dUTP (R02331, EC 2.7.4.6). Catalysed by nucleoside-diphosphate kinase: BRLA_c019160.

PreQ1 biosynthesis, GTP => 7-Aminomethyl-7-deazaguanine (module M00988, complete in this genome):
Step 1: GTP <=> Formamidopyrimidine nucleoside triphosphate. GTP + H2O <=> Formamidopyrimidine nucleoside triphosphate (R00428, EC 3.5.4.16). Catalysed by GTP cyclohydrolase IA: BRLA_c018890.
Step 2: Formamidopyrimidine nucleoside triphosphate <=> 2,5-Diaminopyrimidine nucleoside triphosphate. Formamidopyrimidine nucleoside triphosphate + H2O <=> 2,5-Diaminopyrimidine nucleoside triphosphate + Formate (R05046, EC 3.5.4.16). Catalysed by GTP cyclohydrolase IA: BRLA_c018890.
Step 3: 2,5-Diaminopyrimidine nucleoside triphosphate <=> 2,5-Diamino-6-(5'-triphosphoryl-3',4'-trihydroxy-2'-oxopentyl)-amino-4-oxopyrimidine (R05048, EC 3.5.4.16). Catalysed by GTP cyclohydrolase IA: BRLA_c018890.
Step 4: 2,5-Diamino-6-(5'-triphosphoryl-3',4'-trihydroxy-2'-oxopentyl)-amino-4-oxopyrimidine <=> 7,8-Dihydroneopterin 3'-triphosphate. 7,8-Dihydroneopterin 3'-triphosphate + H2O <=> 2,5-Diamino-6-(5'-triphosphoryl-3',4'-trihydroxy-2'-oxopentyl)-amino-4-oxopyrimidine (R04639, EC 3.5.4.16). Catalysed by GTP cyclohydrolase IA: BRLA_c018890.
Step 5: 7,8-Dihydroneopterin 3'-triphosphate <=> 6-Carboxy-5,6,7,8-tetrahydropterin. 7,8-Dihydroneopterin 3'-triphosphate + H2O <=> 6-Carboxy-5,6,7,8-tetrahydropterin + Acetaldehyde + Triphosphate (R09959, EC 4.1.2.50). Catalysed by 6-pyruvoyltetrahydropterin/6-carboxytetrahydropterin synthase: queD (BRLA_c006290).
Step 6: 6-Carboxy-5,6,7,8-tetrahydropterin <=> 7-Carboxy-7-carbaguanine. 6-Carboxy-5,6,7,8-tetrahydropterin <=> 7-Carboxy-7-carbaguanine + Ammonia (R10002, EC 4.3.99.3). Catalysed by 7-carboxy-7-deazaguanine synthase: queE (BRLA_c006300).
Step 7: 7-Carboxy-7-carbaguanine <=> 7-Cyano-7-carbaguanine. 2 ATP + Ammonia + 7-Carboxy-7-carbaguanine <=> 2 AMP + 2 Diphosphate + 7-Cyano-7-carbaguanine (R09978, EC 6.3.4.20). Catalysed by 7-cyano-7-deazaguanine synthase: queC (BRLA_c006280).
Step 8: 7-Cyano-7-carbaguanine <=> 7-Aminomethyl-7-carbaguanine. 7-Aminomethyl-7-carbaguanine + 2 NADP+ <=> 7-Cyano-7-carbaguanine + 2 NADPH + 2 H+ (R07605, EC 1.7.1.13). Catalysed by 7-cyano-7-deazaguanine reductase: BRLA_c006310.

Methylcitrate cycle (module M00982, complete in this genome):
Step 1: Oxaloacetate + Propanoyl-CoA <=> 2-Methylcitrate. 2-Methylcitrate + CoA <=> Propanoyl-CoA + Oxaloacetate + H2O (R00931, EC 2.3.3.5). Catalysed by 2-methylcitrate synthase: BRLA_c009150.
Step 2: 2-Methylcitrate <=> 2-Methyl-trans-aconitate. Reaction R11263. No gene is listed for this step.
Step 3: 2-Methyl-trans-aconitate <=> (Z)-But-2-ene-1,2,3-tricarboxylate. Reaction R11264. No gene is listed for this step.
  Alternative to steps 2-3: 2-Methylcitrate <=> (Z)-But-2-ene-1,2,3-tricarboxylate. 2-Methylcitrate <=> (Z)-But-2-ene-1,2,3-tricarboxylate + H2O (R04424, EC 4.2.1.79). Catalysed by 2-methylcitrate dehydratase: BRLA_c002700.
Step 4: (Z)-But-2-ene-1,2,3-tricarboxylate <=> (2S,3R)-3-Hydroxybutane-1,2,3-tricarboxylate. (2S,3R)-3-Hydroxybutane-1,2,3-tricarboxylate <=> (Z)-But-2-ene-1,2,3-tricarboxylate + H2O (R04425, EC 4.2.1.99). Catalysed by aconitate hydratase A / 2-methylisocitrate dehydratase: BRLA_c039380.
Step 5: (2S,3R)-3-Hydroxybutane-1,2,3-tricarboxylate <=> Succinate. (2S,3R)-3-Hydroxybutane-1,2,3-tricarboxylate <=> Pyruvate + Succinate (R00409, EC 4.1.3.30). Catalysed by isocitrate/methylisocitrate lyase: BRLA_c000340; methylisocitrate lyase: BRLA_c002710.
Step 6: Succinate <=> Fumarate. Reaction R02164 (BRLA_c011730, BRLA_c011740, sdhC), as in step 8 of module M00009.
Step 7: Fumarate <=> (S)-Malate. Reaction R01082 (BRLA_c014880), as in step 9 of module M00009.
Step 8: (S)-Malate <=> Oxaloacetate. Reaction R00342 (BRLA_c009170), as in step 10 of module M00009. Alternatively: Reaction R00361 (BRLA_c046220), as in step 10 of module M00009.

Shikimate pathway, phosphoenolpyruvate + erythrose-4P => chorismate (module M00022, complete in this genome):
Step 1: Phosphoenolpyruvate + D-Erythrose 4-phosphate <=> 2-Dehydro-3-deoxy-D-arabino-heptonate 7-phosphate. Phosphoenolpyruvate + D-Erythrose 4-phosphate + H2O <=> 2-Dehydro-3-deoxy-D-arabino-heptonate 7-phosphate + Orthophosphate (R01826, EC 2.5.1.54). Catalysed by 3-deoxy-7-phosphoheptulonate synthase / chorismate mutase: BRLA_c039110.
Step 2: 2-Dehydro-3-deoxy-D-arabino-heptonate 7-phosphate <=> 3-Dehydroquinate. 2-Dehydro-3-deoxy-D-arabino-heptonate 7-phosphate <=> 3-Dehydroquinate + Orthophosphate (R03083, EC 4.2.3.4). Catalysed by 3-dehydroquinate synthase: BRLA_c019200.
Step 3: 3-Dehydroquinate <=> 3-Dehydroshikimate. 3-Dehydroquinate <=> 3-Dehydroshikimate + H2O (R03084, EC 4.2.1.10). Catalysed by 3-dehydroquinate dehydratase II: BRLA_c016570.
Step 4: 3-Dehydroshikimate <=> Shikimate. Shikimate + NADP+ <=> 3-Dehydroshikimate + NADPH + H+ (R02413, EC 1.1.1.25). Catalysed by shikimate dehydrogenase: BRLA_c013530.
Step 5: Shikimate <=> Shikimate 3-phosphate. ATP + Shikimate <=> ADP + Shikimate 3-phosphate (R02412, EC 2.7.1.71). Catalysed by shikimate kinase: BRLA_c015930.
Step 6: Shikimate 3-phosphate <=> 5-O-(1-Carboxyvinyl)-3-phosphoshikimate. Phosphoenolpyruvate + Shikimate 3-phosphate <=> Orthophosphate + 5-O-(1-Carboxyvinyl)-3-phosphoshikimate (R03460, EC 2.5.1.19). Catalysed by 3-phosphoshikimate 1-carboxyvinyltransferase: BRLA_c019300.
Step 7: 5-O-(1-Carboxyvinyl)-3-phosphoshikimate <=> Chorismate. 5-O-(1-Carboxyvinyl)-3-phosphoshikimate <=> Chorismate + Orthophosphate (R01714, EC 4.2.3.5). Catalysed by chorismate synthase: BRLA_c019190.

UDP-MurNAc biosynthesis, Fru-6P => UDP-MurNAc (module M00995, complete in this genome):
Step 1: D-Fructose 6-phosphate <=> D-Glucosamine 6-phosphate. L-Glutamine + D-Fructose 6-phosphate <=> L-Glutamate + D-Glucosamine 6-phosphate (R00768, EC 2.6.1.16). Catalysed by glutamine---fructose-6-phosphate transaminase (isomerizing): BRLA_c002430.
Step 2: D-Glucosamine 6-phosphate <=> alpha-D-Glucosamine 1-phosphate. alpha-D-Glucosamine 1-phosphate <=> D-Glucosamine 6-phosphate (R02060, EC 5.4.2.10). Catalysed by phosphoglucosamine mutase: BRLA_c002420.
Step 3: alpha-D-Glucosamine 1-phosphate <=> N-Acetyl-alpha-D-glucosamine 1-phosphate. Acetyl-CoA + alpha-D-Glucosamine 1-phosphate <=> CoA + N-Acetyl-alpha-D-glucosamine 1-phosphate (R05332, EC 2.3.1.157). Catalysed by bifunctional UDP-N-acetylglucosamine pyrophosphorylase / glucosamine-1-phosphate N-acetyltransferase: glmU (BRLA_c000720).
Step 4: N-Acetyl-alpha-D-glucosamine 1-phosphate <=> UDP-N-acetyl-alpha-D-glucosamine. UTP + N-Acetyl-alpha-D-glucosamine 1-phosphate <=> Diphosphate + UDP-N-acetyl-alpha-D-glucosamine (R00416, EC 2.7.7.23). Catalysed by bifunctional UDP-N-acetylglucosamine pyrophosphorylase / glucosamine-1-phosphate N-acetyltransferase: glmU.
Step 5: UDP-N-acetyl-alpha-D-glucosamine <=> UDP-N-acetyl-3-(1-carboxyvinyl)-D-glucosamine. Phosphoenolpyruvate + UDP-N-acetyl-alpha-D-glucosamine <=> UDP-N-acetyl-3-(1-carboxyvinyl)-D-glucosamine + Orthophosphate (R00660, EC 2.5.1.7). Catalysed by UDP-N-acetylglucosamine 1-carboxyvinyltransferase: BRLA_c034870, BRLA_c044150, BRLA_c044610.
Step 6: UDP-N-acetyl-3-(1-carboxyvinyl)-D-glucosamine <=> UDP-N-acetylmuramate. UDP-N-acetylmuramate + NAD+ <=> UDP-N-acetyl-3-(1-carboxyvinyl)-D-glucosamine + NADH + H+ (R03191, EC 1.3.1.98). Catalysed by UDP-N-acetylmuramate dehydrogenase: BRLA_c034880. Alternatively: UDP-N-acetylmuramate + NADP+ <=> UDP-N-acetyl-3-(1-carboxyvinyl)-D-glucosamine + NADPH + H+ (R03192, EC 1.3.1.98). Catalysed by UDP-N-acetylmuramate dehydrogenase: BRLA_c034880.

Glyoxylate cycle (module M00012, complete in this genome):
Step 1: Acetyl-CoA + Oxaloacetate <=> Citrate. Reaction R00351 (BRLA_c002690, BRLA_c003840, BRLA_c009150), as in step 1 of module M00009.
Step 2: Citrate <=> cis-Aconitate. Reaction R01325 (BRLA_c039380), as in step 2 of module M00009.
Step 3: cis-Aconitate <=> Isocitrate. Reaction R01900 (BRLA_c039380), as in step 2 of module M00009.
Step 4: Isocitrate <=> Glyoxylate. Isocitrate <=> Succinate + Glyoxylate (R00479, EC 4.1.3.1). Catalysed by isocitrate/methylisocitrate lyase: BRLA_c000340.
Step 5: Acetyl-CoA + Glyoxylate <=> (S)-Malate. (S)-Malate + CoA <=> Acetyl-CoA + H2O + Glyoxylate (R00472, EC 2.3.3.9). Catalysed by malate synthase: BRLA_c000330.
Step 6: (S)-Malate <=> Oxaloacetate. Reaction R00342 (BRLA_c009170), as in step 10 of module M00009.

Pyrimidine deoxyribonucleotide biosynthesis, UDP => dTTP (module M00938, complete in this genome):
Step 1: UDP <=> dUDP. Reaction R02018 (nrdZ, BRLA_c024310, BRLA_c018100, BRLA_c024300), as in step 7 of module M00053.
Step 2: dUDP <=> dUTP. Reaction R02331 (BRLA_c019160), as in step 8 of module M00053.
Step 3: dUTP <=> dUMP. dUTP + H2O <=> dUMP + Diphosphate (R02100, EC 3.6.1.23). Catalysed by dUTP diphosphatase: BRLA_c031330, BRLA_c032460.
Step 4: dUMP <=> dTMP. dUMP + 5,10-Methylenetetrahydrofolate <=> Dihydrofolate + dTMP (R02101, EC 2.1.1.45). Catalysed by thymidylate synthase: BRLA_c028590.
Step 5: dTMP <=> dTDP. ATP + dTMP <=> ADP + dTDP (R02094, EC 2.7.4.9). Catalysed by dTMP kinase: BRLA_c000510.
Step 6: dTDP <=> dTTP. ATP + dTDP <=> ADP + dTTP (R02093, EC 2.7.4.6). Catalysed by nucleoside-diphosphate kinase: BRLA_c019160.

Petrobactin biosynthesis, spermidine => petrobactin (module M01060, complete in this genome):
Step 1: 3-Dehydroshikimate <=> 3,4-Dihydroxybenzoate. 3-Dehydroshikimate <=> 3,4-Dihydroxybenzoate + H2O (R01627, EC 4.2.1.118). Catalysed by 3-dehydroshikimate dehydratase: BRLA_c008720.
Step 2: 3,4-Dihydroxybenzoate <=> (3,4-Dihydroxybenzoyl)adenylate. ATP + 3,4-Dihydroxybenzoate <=> Diphosphate + (3,4-Dihydroxybenzoyl)adenylate (R12576, EC 6.2.1.62). Catalysed by 3,4-dihydroxybenzoate---[aryl-carrier protein] ligase: BRLA_c008690.
Step 3: (3,4-Dihydroxybenzoyl)adenylate <=> 3,4-Dihydroxybenzoyl-[aryl-carrier protein]. (3,4-Dihydroxybenzoyl)adenylate + Aryl-carrier protein <=> AMP + 3,4-Dihydroxybenzoyl-[aryl-carrier protein] (R12577, EC 6.2.1.62). Catalysed by 3,4-dihydroxybenzoate---[aryl-carrier protein] ligase: BRLA_c008690.
Step 4: New starting compound: Spermidine + Citrate <=> N-Citryl-spermidine. Spermidine + Citrate + ATP <=> N-Citryl-spermidine + AMP + Diphosphate (R12596, EC 6.3.2.-). Catalysed by spermidine-citrate ligase: BRLA_c008670.
Step 5: N-Citryl-spermidine <=> N8,N'8-Citryl-bis(spermidine). N-Citryl-spermidine + Spermidine + ATP <=> N8,N'8-Citryl-bis(spermidine) + AMP + Diphosphate (R12598, EC 6.3.2.-). Catalysed by 3,4-dihydroxybenzoyl-citryl-spermidine/N-citryl-spermidine--spermidine ligase: BRLA_c008680.
Step 6: N8,N'8-Citryl-bis(spermidine) <=> N1-(3,4-Dihydroxybenzoyl)-N8,N'8-citryl-bis(spermidine). N8,N'8-Citryl-bis(spermidine) + 3,4-Dihydroxybenzoyl-[aryl-carrier protein] <=> N1-(3,4-Dihydroxybenzoyl)-N8,N'8-citryl-bis(spermidine) + Aryl-carrier protein (R12600). Catalysed by petrobactin synthase: BRLA_c008710.
Step 7: From the product of step 4: N-Citryl-spermidine + 3,4-Dihydroxybenzoyl-[aryl-carrier protein] <=> N1-(3,4-Dihydroxybenzoyl)-N8-citryl spermidine. N-Citryl-spermidine + 3,4-Dihydroxybenzoyl-[aryl-carrier protein] <=> N1-(3,4-Dihydroxybenzoyl)-N8-citryl spermidine + Aryl-carrier protein (R12597). Catalysed by petrobactin synthase: BRLA_c008710.
Step 8: N1-(3,4-Dihydroxybenzoyl)-N8-citryl spermidine <=> N1-(3,4-Dihydroxybenzoyl)-N8,N'8-citryl-bis(spermidine). N1-(3,4-Dihydroxybenzoyl)-N8-citryl spermidine + Spermidine + ATP <=> N1-(3,4-Dihydroxybenzoyl)-N8,N'8-citryl-bis(spermidine) + AMP + Diphosphate (R12599, EC 6.3.2.-). Catalysed by 3,4-dihydroxybenzoyl-citryl-spermidine/N-citryl-spermidine--spermidine ligase: BRLA_c008680.
Step 9: N1-(3,4-Dihydroxybenzoyl)-N8,N'8-citryl-bis(spermidine) <=> Petrobactin. N1-(3,4-Dihydroxybenzoyl)-N8,N'8-citryl-bis(spermidine) + 3,4-Dihydroxybenzoyl-[aryl-carrier protein] <=> Petrobactin + Aryl-carrier protein (R12601). Catalysed by petrobactin synthase: BRLA_c008710.

Ornithine biosynthesis, glutamate => ornithine (module M00028, complete in this genome):
Step 1: L-Glutamate <=> N-Acetyl-L-glutamate. Acetyl-CoA + L-Glutamate <=> CoA + N-Acetyl-L-glutamate (R00259, EC 2.3.1.1). Catalysed by amino-acid N-acetyltransferase: BRLA_c039870.
Step 2: N-Acetyl-L-glutamate <=> N-Acetyl-L-glutamate 5-phosphate. ATP + N-Acetyl-L-glutamate <=> ADP + N-Acetyl-L-glutamate 5-phosphate (R02649, EC 2.7.2.8). Catalysed by acetylglutamate kinase: BRLA_c043520.
Step 3: N-Acetyl-L-glutamate 5-phosphate <=> N-Acetyl-L-glutamate 5-semialdehyde. N-Acetyl-L-glutamate 5-semialdehyde + Orthophosphate + NADP+ <=> N-Acetyl-L-glutamate 5-phosphate + NADPH + H+ (R03443, EC 1.2.1.38). Catalysed by N-acetyl-gamma-glutamyl-phosphate reductase: BRLA_c043530.
Step 4: N-Acetyl-L-glutamate 5-semialdehyde <=> N-Acetylornithine. N-Acetylornithine + 2-Oxoglutarate <=> N-Acetyl-L-glutamate 5-semialdehyde + L-Glutamate (R02283, EC 2.6.1.11). Catalysed by acetylornithine/N-succinyldiaminopimelate aminotransferase: BRLA_c035570, BRLA_c043510.
Step 5: N-Acetylornithine <=> L-Ornithine. N-Acetylornithine + H2O <=> Acetate + L-Ornithine (R00669, EC 3.5.1.16). Catalysed by acetylornithine deacetylase: BRLA_c014550.

Guanine ribonucleotide biosynthesis, IMP => GDP,GTP (module M00050, complete in this genome):
Step 1: IMP <=> Xanthosine 5'-phosphate. IMP + NAD+ + H2O <=> Xanthosine 5'-phosphate + NADH + H+ (R01130, EC 1.1.1.205). Catalysed by IMP dehydrogenase: BRLA_c000270.
Step 2: Xanthosine 5'-phosphate <=> GMP. ATP + Xanthosine 5'-phosphate + Ammonia <=> AMP + Diphosphate + GMP (R01230, EC 6.3.5.2). Catalysed by GMP synthase (glutamine-hydrolysing): BRLA_c004750. Alternatively: ATP + Xanthosine 5'-phosphate + L-Glutamine + H2O <=> AMP + Diphosphate + GMP + L-Glutamate (R01231, EC 6.3.5.2). Catalysed by GMP synthase (glutamine-hydrolysing): BRLA_c004750.
Step 3: GMP <=> GDP. ATP + GMP <=> ADP + GDP (R00332, EC 2.7.4.8). Catalysed by guanylate kinase: BRLA_c034240.
Step 4: GDP <=> GTP. ATP + GDP <=> ADP + GTP (R00330, EC 2.7.4.6). Catalysed by nucleoside-diphosphate kinase: BRLA_c019160.

Pyrimidine ribonucleotide biosynthesis, UMP => UDP/UTP,CDP/CTP (module M00052, complete in this genome):
Step 1: UMP <=> UDP. ATP + UMP <=> ADP + UDP (R00158, EC 2.7.4.22). Catalysed by uridylate kinase: BRLA_c032700, BRLA_c039450.
Step 2: UDP <=> UTP. ATP + UDP <=> ADP + UTP (R00156, EC 2.7.4.6). Catalysed by nucleoside-diphosphate kinase: BRLA_c019160.
Step 3: UTP <=> CTP. ATP + UTP + Ammonia <=> ADP + Orthophosphate + CTP (R00571, EC 6.3.4.2). Catalysed by CTP synthase: BRLA_c044650. Alternatively: ATP + UTP + L-Glutamine + H2O <=> ADP + Orthophosphate + CTP + L-Glutamate (R00573, EC 6.3.4.2). Catalysed by CTP synthase: BRLA_c044650.
Step 4: CTP <=> CDP. ATP + CDP <=> ADP + CTP (R00570, EC 2.7.4.6). Catalysed by nucleoside-diphosphate kinase: BRLA_c019160.

NAD biosynthesis, aspartate => quinolinate => NAD (module M00115, complete in this genome):
Step 1: L-Aspartate <=> Iminoaspartate. L-Aspartate + Oxygen <=> Iminoaspartate + Hydrogen peroxide (R00481, EC 1.4.3.16). Catalysed by L-aspartate oxidase: BRLA_c001040.
Step 2: Iminoaspartate <=> Quinolinate. Quinolinate + 2 H2O + Orthophosphate <=> Iminoaspartate + Glycerone phosphate (R04292, EC 2.5.1.72). Catalysed by quinolinate synthase: BRLA_c000960.
Step 3: Quinolinate <=> Nicotinate D-ribonucleotide. Nicotinate D-ribonucleotide + Diphosphate + CO2 <=> Quinolinate + 5-Phospho-alpha-D-ribose 1-diphosphate (R03348, EC 2.4.2.19). Catalysed by nicotinate-nucleotide pyrophosphorylase (carboxylating): BRLA_c001050.
Step 4: Nicotinate D-ribonucleotide <=> Deamino-NAD+. ATP + Nicotinate D-ribonucleotide <=> Diphosphate + Deamino-NAD+ (R03005, EC 2.7.7.18). Catalysed by nicotinate-nucleotide adenylyltransferase: BRLA_c013550, BRLA_c022140.
Step 5: Deamino-NAD+ <=> NAD+. ATP + Deamino-NAD+ + Ammonia <=> AMP + Diphosphate + NAD+ (R00189, EC 6.3.1.5). Catalysed by NAD+ synthase: BRLA_c022130, BRLA_c028250.

Pantothenate biosynthesis, valine/L-aspartate => pantothenate (module M00119, complete in this genome):
Step 1: L-Valine <=> 3-Methyl-2-oxobutanoic acid. Reaction R01214 (BRLA_c012660), as in step 5 of module M00019.
Step 2: 3-Methyl-2-oxobutanoic acid <=> 2-Dehydropantoate. 5,10-Methylenetetrahydrofolate + 3-Methyl-2-oxobutanoic acid + H2O <=> Tetrahydrofolate + 2-Dehydropantoate (R01226, EC 2.1.2.11). Catalysed by 3-methyl-2-oxobutanoate hydroxymethyltransferase: BRLA_c019520.
Step 3: 2-Dehydropantoate <=> (R)-Pantoate. (R)-Pantoate + NADP+ <=> 2-Dehydropantoate + NADPH + H+ (R02472, EC 1.1.1.169). Catalysed by 2-dehydropantoate 2-reductase: BRLA_c035050, BRLA_c042170.
Step 4: New starting compound: L-Aspartate <=> beta-Alanine. L-Aspartate <=> beta-Alanine + CO2 (R00489, EC 4.1.1.11). Catalysed by aspartate 1-decarboxylase: BRLA_c019540.
Step 5: (R)-Pantoate + beta-Alanine <=> Pantothenate. ATP + (R)-Pantoate + beta-Alanine <=> AMP + Diphosphate + Pantothenate (R02473, EC 6.3.2.1). Catalysed by pantoate--beta-alanine ligase: BRLA_c019530.

Pentose phosphate pathway, non-oxidative phase, fructose-6P => ribose-5P (module M00007, complete in this genome):
Step 1: D-Fructose 6-phosphate + D-Glyceraldehyde 3-phosphate <=> D-Erythrose 4-phosphate + D-Xylulose 5-phosphate (R01067, EC 2.2.1.1). Catalysed by transketolase: BRLA_c039570.
Step 2: D-Erythrose 4-phosphate + D-Fructose 6-phosphate <=> Sedoheptulose 7-phosphate + D-Glyceraldehyde 3-phosphate. Sedoheptulose 7-phosphate + D-Glyceraldehyde 3-phosphate <=> D-Erythrose 4-phosphate + D-Fructose 6-phosphate (R08575, EC 2.2.1.2). Catalysed by transaldolase: BRLA_c044620.
Step 3: Sedoheptulose 7-phosphate + D-Glyceraldehyde 3-phosphate <=> D-Ribose 5-phosphate + D-Xylulose 5-phosphate (R01641, EC 2.2.1.1). Catalysed by transketolase: BRLA_c039570.
Step 4: D-Xylulose 5-phosphate <=> D-Ribulose 5-phosphate. D-Ribulose 5-phosphate <=> D-Xylulose 5-phosphate (R01529, EC 5.1.3.1). Catalysed by ribulose-phosphate 3-epimerase: BRLA_c034110.
Step 5: D-Ribulose 5-phosphate <=> D-Ribose 5-phosphate. D-Ribose 5-phosphate <=> D-Ribulose 5-phosphate (R01056, EC 5.3.1.6). Catalysed by ribose 5-phosphate isomerase B: ywlF (BRLA_c044470).

Coenzyme A biosynthesis, pantothenate => CoA (module M00120, complete in this genome):
Step 1: Pantothenate <=> D-4'-Phosphopantothenate. ATP + Pantothenate <=> ADP + D-4'-Phosphopantothenate (R03018, EC 2.7.1.33). Catalysed by type I pantothenate kinase: BRLA_c040470; type III pantothenate kinase: BRLA_c001060.
